One subsystem of AGORA 1.03 Parabacteroides distasonis ATCC 8503, a genome-scale metabolic model of Parabacteroides distasonis ATCC 8503: 18 reactions and 18 genes.

reaction | equation | compartment | EC | gene rule | PMID
Aconitase | Citrate <=> Isocitrate | cytosol | 4.2.1.3 | 435591.18.peg.1107 | -
aconitase (half-reaction B, Isocitrate hydro-lyase) | cis-Aconitate + H2O <=> Isocitrate | cytosol | 4.2.1.3 | 435591.18.peg.1107 | -
Isocitrate Dehydrogenase (NADP) | Isocitrate + NADP+ => 2-Oxoglutarate + CO2 + NADPH | cytosol | - | 435591.18.peg.1108 | -
2-oxoglutarate synthase (rev) | CO2 + Reduced ferredoxin + Succinyl-CoA <=> 2-Oxoglutarate + CoA + Oxidized ferredoxin + H+ | cytosol | - | (435591.18.peg.1421 and 435591.13.peg.1377 and 435591.18.peg.1424) or (435591.18.peg.2841 and 435591.18.peg.2842) | -
aconitase (half-reaction A, Citrate hydro-lyase) | Citrate <=> cis-Aconitate + H2O | cytosol | 4.2.1.3 | 435591.18.peg.1107 | -
Oxaloacetate synthase, reversible | Citrate + CoA + H+ <=> Acetyl-CoA + H2O + Oxaloacetate | cytosol | - | 435591.18.peg.1109 | -
Malate Dehydrogenase | (S)-malate(2-) + NAD+ <=> H+ + NADH + Oxaloacetate | cytosol | 1.1.1.299, 1.1.1.37 | 435591.18.peg.386 or 435591.18.peg.714 | -
phosphoenolpyruvate carboxykinase | ATP + Oxaloacetate <=> ADP + CO2 + Phosphoenolpyruvate | cytosol | - | 435591.18.peg.2840 | -
pyruvate carboxylase | ATP + Bicarbonate + pyruvate => ADP + H+ + Oxaloacetate + phosphate | cytosol | 6.4.1.1 | 435591.18.peg.661 or 435591.18.peg.2722 | -
succinate dehyrdogenase | FADH2 + Ubiquinone-8 <=> FAD + Ubiquinol-8 | cytosol | - | 435591.18.peg.3256 and 435591.18.peg.3257 | -
fumarate reductase | Fumarate + Menaquinol 8 => Menaquinone 8 + Succinate | cytosol | - | (435591.18.peg.3256 and 435591.18.peg.3257) or 435591.18.peg.3257 | -
succinate dehydrogenase (irreversible) (menaquinone8) | Menaquinone 8 + Succinate => Fumarate + Menaquinol 8 | cytosol | - | 435591.18.peg.3256 and 435591.18.peg.3257 and 435591.18.peg.3258 | -
fumarate reductase | 2-Demethylmenaquinol 8 + Fumarate => 2-Demethylmenaquinone 8 + Succinate | cytosol | 1.3.99.1 | (435591.18.peg.3256 and 435591.18.peg.3257) or 435591.18.peg.3257 | -
succinate dehydrogenase | FAD + Succinate <=> FADH2 + Fumarate | cytosol | 1.3.5.1 | 435591.18.peg.3256 and 435591.18.peg.3257 | -
fumarate reductase | Fumarate + Ubiquinol-8 => Ubiquinone-8 + Succinate | cytosol | - | - | -
succinate dehydrogenase (irreversible) | Ubiquinone-8 + Succinate => Fumarate + Ubiquinol-8 | cytosol | - | (435591.18.peg.3256 and 435591.18.peg.3257) or 435591.18.peg.3257 | -
Fumarase | Fumarate + H2O <=> (S)-malate(2-) | cytosol | 4.2.1.2 | 435591.18.peg.1689 or 435591.13.peg.2735 | -
succinyl-CoA synthetase (ADP-forming) | ATP + CoA + Succinate <=> ADP + phosphate + Succinyl-CoA | cytosol | 6.2.1.5 | - | -

Subsystem: Citric acid cycle